AGORA2 Brevibacillus agri 5 2: Urea cycle
Organism: Brevibacillus agri 5 2
8 reactions and 13 genes.

reaction | equation | compartment | EC | gene rule | PMID
N-acetylglutamate synthase | Acetyl-CoA + L-glutamate → N-acetyl-L-glutamate(2-) + Coenzyme A + proton | cytosol | 2.3.1.1 | g.240096.CDS.4414 | -
Acetylornithine deacetylase, reversible | N(2)-acetyl-L-ornithine + Water ⇌ Acetate + Ornithine | cytosol | 3.5.1.14, 3.5.1.16 | (g.240096.CDS.5092 or g.240096.CDS.5013 or g.240096.CDS.4516) or (g.240096.CDS.5234 or g.240096.CDS.3860) | -
ornithine carbamoyltransferase | Carbamoyl phosphate + Ornithine ⇌ L-citrulline + proton + hydrogenphosphate | cytosol | 2.1.3.3 | g.240096.CDS.1678 | -
Ornithine Decarboxylase | proton + Ornithine → Carbon dioxide + Putrescine | cytosol | 4.1.1.17 | g.240096.CDS.529 or g.240096.CDS.801 | -
Spermidine Synthase | S-Adenosylmethioninamine + Putrescine → 5-Methylthioadenosine + proton + Spermidine | cytosol | 2.5.1.16 | g.240096.CDS.245 | -
N-acetyl-g-glutamyl-phosphate reductase | 2-acetamido-5-oxopentanoate + Nicotinamide adenine dinucleotide phosphate + hydrogenphosphate ⇌ N-acetyl-L-gamma-glutamyl phosphate(3-) + proton + Nicotinamide adenine dinucleotide phosphate - reduced | cytosol | 1.2.1.38 | g.240096.CDS.1409 | -
Arginase | L-arginine + Water → Ornithine + Urea | cytosol | 3.5.3.1 | g.240096.CDS.2242 or g.240096.CDS.2864 | -
L-Glutamate 5-Semialdehyde Dehydratase (Spontaneous) | L-Glutamate 5-semialdehyde → 1-Pyrroline-5-carboxylate + Water + proton | cytosol | - | - | -